One subsystem of Model Exported from COBRA Toolbox (emilpaulitz/PCM), a genome-scale metabolic model of an organism or community that the file does not name: 3 reactions and 9 genes.

- Ribulose 5-phosphate ⇌ Xylulose 5-phosphate in the chloroplast. D-Ribulose-5-phosphate 3-epimerase (EC 5.1.3.1), encoded by TAV2_LOCUS20926 or TAV2_LOCUS6651 or lcl_OU466858.1_prot_CAH2044029.1_527 or lcl_OU466862.2_prot_CAH2073633.1_3397.
- D-Fructose 6-phosphate + Glyceraldehyde 3-phosphate ⇌ 2 H+, proton + Xylulose 5-phosphate + Erythrose 4-phosphate in the chloroplast. D-Fructose 6-phosphate:D-glyceraldehyde-3-phosphate glycolaldehyde transferase (EC 2.2.1.1), encoded by TAV2_LOCUS16016 or TAV2_LOCUS20264 or lcl_OU466861.1_prot_CAH2063336.1_205.
- 2 H+, proton + Glyceraldehyde 3-phosphate + Sedoheptulose 7-phosphate ⇌ D-Fructose 6-phosphate + Erythrose 4-phosphate in the chloroplast. sedoheptulose-7-phosphate:D-glyceraldehyde-3-phosphate glyceronetransferase (EC 2.2.1.2), encoded by TAV2_LOCUS18809 or lcl_OU466862.2_prot_CAH2072851.1_2979.

Genes: TAV2_LOCUS16016, TAV2_LOCUS20264, lcl_OU466861.1_prot_CAH2063336.1_205, TAV2_LOCUS20926, TAV2_LOCUS6651, lcl_OU466858.1_prot_CAH2044029.1_527, lcl_OU466862.2_prot_CAH2073633.1_3397, TAV2_LOCUS18809, lcl_OU466862.2_prot_CAH2072851.1_2979

Subsystem: MetaCyc:pentose phosphate pathway (non-oxidative branch) I